A KEGG organism pathway
Organism: Klebsiella pneumoniae CG43 (Prokaryotes > Bacteria > Enterobacteria > Klebsiella)
Genes are placed on KEGG's reference pathway by orthology. The organism may not use every step.

## Reaction sequence 1
(1) Acetyl-CoA <=> Acetyl phosphate. Acetyl-CoA + Orthophosphate <=> CoA + Acetyl phosphate (R00230, EC 2.3.1.8). Catalysed by phosphate acetyltransferase: D364_13695.
(2) Acetyl phosphate <=> Acetate. ATP + Acetate <=> ADP + Acetyl phosphate (R00315, EC 2.7.2.1). Catalysed by acetate kinase: D364_13685.

## Reaction sequence 2 (genes listed for only part of it)
(1) Acetyl-CoA => Pyruvate. 2 Reduced ferredoxin + Acetyl-CoA + CO2 + 2 H+ <=> 2 Oxidized ferredoxin + Pyruvate + CoA (R01196, EC 1.2.7.1). Catalysed by pyruvate-ferredoxin/flavodoxin oxidoreductase: D364_07125. Alternatively: Pyruvate + CoA + Oxidized flavodoxin <=> Acetyl-CoA + CO2 + Reduced flavodoxin (R10866, EC 1.2.8.1). Catalysed by pyruvate-ferredoxin/flavodoxin oxidoreductase: D364_07125.
(2) Pyruvate => Phosphoenolpyruvate. ATP + Pyruvate + H2O <=> AMP + Phosphoenolpyruvate + Orthophosphate (R00199, EC 2.7.9.2). Catalysed by pyruvate, water dikinase: D364_11070.
(3) Phosphoenolpyruvate => Oxaloacetate. Orthophosphate + Oxaloacetate <=> H2O + Phosphoenolpyruvate + CO2 (R00345, EC 4.1.1.31). Catalysed by phosphoenolpyruvate carboxylase: D364_21630.
(4) Oxaloacetate => (S)-Malate. (S)-Malate + NAD+ <=> Oxaloacetate + NADH + H+ (R00342, EC 1.1.1.37). Catalysed by malate dehydrogenase: D364_18655.
(5) (S)-Malate <=> Fumarate. (S)-Malate <=> Fumarate + H2O (R01082, EC 4.2.1.2). Catalysed by fumarate hydratase D: D364_10925; fumarate hydratase, class I: D364_07440, D364_07840; fumarate hydratase, class II: fumC (D364_07445).
(6) Fumarate <=> Succinate. Quinone + Succinate <=> Hydroquinone + Fumarate (R02164, EC 1.3.5.1). Catalysed by succinate dehydrogenase flavoprotein subunit: sdhA (D364_03825); succinate dehydrogenase iron-sulfur subunit: sdhB (D364_03830); succinate dehydrogenase cytochrome b subunit: sdhC (D364_03815); succinate dehydrogenase membrane anchor subunit: sdhD (D364_03820); succinate dehydrogenase flavoprotein subunit: D364_23165; succinate dehydrogenase iron-sulfur subunit: D364_23160; succinate dehydrogenase subunit C: D364_23155; succinate dehydrogenase subunit D: D364_23150. Alternatively: Succinate + NAD+ <=> Fumarate + NADH + H+ (R00402, EC 1.3.1.6). Catalysed by fumarate reductase (NADH): D364_07850.
(7) Succinate => Succinyl-CoA. ATP + Succinate + CoA <=> ADP + Orthophosphate + Succinyl-CoA (R00405, EC 6.2.1.5). Catalysed by succinyl-CoA synthetase alpha subunit: D364_03850; succinyl-CoA synthetase beta subunit: sucC (D364_03845).
(8) Succinyl-CoA => 2-Oxoglutarate. Reaction R01197. No gene is listed for this step.
(9) 2-Oxoglutarate => Isocitrate. Isocitrate + NADP+ <=> 2-Oxoglutarate + CO2 + NADPH + H+ (R00267, EC 1.1.1.42). Catalysed by isocitrate dehydrogenase: D364_05935.
(10) Isocitrate => cis-Aconitate. Isocitrate <=> cis-Aconitate + H2O (R01900, EC 4.2.1.3). Catalysed by aconitate hydratase: D364_06615; aconitate hydratase 2 / 2-methylisocitrate dehydratase: D364_00580.
(11) cis-Aconitate => Citrate. Citrate <=> cis-Aconitate + H2O (R01325, EC 4.2.1.3). Catalysed by aconitate hydratase: D364_06615; aconitate hydratase 2 / 2-methylisocitrate dehydratase: D364_00580.
(12) Citrate => (3S)-Citryl-CoA. Reaction R01322. No gene is listed for this step.
(13) (3S)-Citryl-CoA => Oxaloacetate + Acetyl-CoA. Reaction R00354. No gene is listed for this step.

## Further reactions
Acetyl-CoA => Malonyl-CoA. ATP + Acetyl-CoA + HCO3- <=> ADP + Orthophosphate + Malonyl-CoA (R00742, EC 6.4.1.2). Catalysed by acetyl-CoA carboxylase, biotin carboxylase subunit: D364_18760; acetyl-CoA carboxylase carboxyl transferase subunit alpha: D364_00955; acetyl-CoA carboxylase carboxyl transferase subunit beta: D364_13785; acetyl-CoA carboxylase biotin carboxyl carrier protein: D364_18755.
Acetoacetyl-CoA => Acetyl-CoA. 2 Acetyl-CoA <=> CoA + Acetoacetyl-CoA (R00238, EC 2.3.1.9). Catalysed by acetyl-CoA C-acetyltransferase: D364_08675, D364_10550, D364_16595.
CO2 => Formate. CO2 + Hydrogen <=> Formate (R12754, EC 1.17.98.5). Catalysed by formate dehydrogenase (hydrogenase) / hydrogen-dependent carbon dioxide reductase: D364_10715.
10-Formyltetrahydrofolate => 5,10-Methenyltetrahydrofolate. 5,10-Methenyltetrahydrofolate + H2O <=> 10-Formyltetrahydrofolate + H+ (R01655, EC 3.5.4.9). Catalysed by methylenetetrahydrofolate dehydrogenase (NADP+) / methenyltetrahydrofolate cyclohydrolase: D364_02480.
5,10-Methenyltetrahydrofolate => 5,10-Methylenetetrahydrofolate. 5,10-Methylenetetrahydrofolate + NADP+ <=> 5,10-Methenyltetrahydrofolate + NADPH (R01220, EC 1.5.1.5). Catalysed by methylenetetrahydrofolate dehydrogenase (NADP+) / methenyltetrahydrofolate cyclohydrolase: D364_02480.
5,10-Methylenetetrahydrofolate => 5-Methyltetrahydrofolate. 5-Methyltetrahydrofolate + NAD+ <=> 5,10-Methylenetetrahydrofolate + NADH + H+ (R07168, EC 1.5.1.54). Catalysed by methylenetetrahydrofolate reductase (NADH): metF (D364_21600).
Acetate => Acetyl-CoA. ATP + Acetate + CoA <=> AMP + Diphosphate + Acetyl-CoA (R00235, EC 6.2.1.1). Catalysed by acetyl-CoA synthetase: D364_22805.

Name of this pathway: Carbon fixation pathways in prokaryotes - Klebsiella pneumoniae CG43
KEGG pathway kpi00720
Class: Metabolism > Energy metabolism

## Modules complete in this genome
Phosphate acetyltransferase-acetate kinase pathway, acetyl-CoA => acetate (M00579)
